Pathway: Nitrogen cycle - Granulibacter bethesdensis CGDNIH4
KEGG pathway gbs01310
Organism: Granulibacter bethesdensis CGDNIH4 (Prokaryotes > Bacteria > Alphaproteobacteria > Granulibacter)
Derived from the reference map by orthology, which does not show that the pathway is active here.
Class: Pathway map

This map is essentially the same as map00910 Nitrogen metabolism, but an emphasis here is how chemical compounds are transformed as a biogeochemical cycle and how different microorganisms are involved in specific transformation processes represented by KEGG module M numbers. They include: nitrogen fixation of converting atmospheric nitrogen to ammonia by diazotrophs, such as Rhizobium and Klebsiella, nitrification or oxidation of ammonia to nitrite and nitrate by denitrifying bacteria, such as Nitrosospira, denitrification or reduction of nitrate ultimately to molecular nitrogen by denitrifying bacteria, such as Pseudomonas, dissimilatory nitrate reduction from nitrate to ammonia by many bacteria including Enterobacteria, and annamox or anaerobic ammonium oxidation for conversion of nitrite and ammonium ion directly to molecular nitrogen by certain Planctomycetota. In the nitrogen cycle, eukaryotes are involved only in the energy-consuming assimilatory nitrate reduction. More details of organism groups responsible for each transformation step can be viewed from Taxonomy mapping.

Assimilatory nitrate reduction, nitrate => ammonia (module M00531, complete in this genome)
(1) Nitrate => Nitrite. Nitrite + Acceptor + H2O <=> Nitrate + Reduced acceptor (R00798, EC 1.7.99.-). Catalysed by assimilatory nitrate reductase catalytic subunit: GbCGDNIH4_1725.
(2) Nitrite => Ammonia. Ammonia + 3 NAD+ + 2 H2O <=> Nitrite + 3 NADH + 3 H+ (R00787, EC 1.7.1.4). Catalysed by nitrite reductase [NAD(P)H] small subunit: GbCGDNIH4_1726; nitrite reductase [NAD(P)H] large subunit: GbCGDNIH4_1727. Alternatively: Ammonia + 3 NADP+ + 2 H2O <=> Nitrite + 3 NADPH + 3 H+ (R00789, EC 1.7.1.4). Catalysed by nitrite reductase [NAD(P)H] small subunit: GbCGDNIH4_1726; nitrite reductase [NAD(P)H] large subunit: GbCGDNIH4_1727.

Modules complete in this genome
  Assimilatory nitrate reduction, nitrate => ammonia (M00531)
